SRR9222043.asm1 (Gibbons-Lab/2021_microbiome_course_data): Arginine and proline metabolism
Organism: an organism or community that the file does not name
36 reactions and 22 genes.
The model file names no subsystems; reactions are grouped by the subsystem or pathway that their identifiers have in BiGG, VMH, KEGG or MetaCyc, so a group may be only a fragment of its pathway.

reaction | equation | compartment | EC | gene rule | PMID
ABUTD: Aminobutyraldehyde dehydrogenase | 4-Aminobutanal + H2O + NAD+ -> 4-Aminobutanoate + 2 H+ + NADH | cytosol | 1.2.1.-, 1.2.1.19, 1.2.1.3 | k141_25_11 or k141_25_44 | -
ABTA: 4-aminobutyrate transaminase | 4-Aminobutanoate + 2-Oxoglutarate -> L-Glutamate + Succinic semialdehyde | cytosol | 2.6.1.19 | k141_138_6 | -
ACGS: N-acetylglutamate synthase | Acetyl-CoA + L-Glutamate -> N-Acetyl-L-glutamate + CoA + H+ | cytosol | 2.3.1.1 | k141_138_4 | -
ACGK: Acetylglutamate kinase | N-Acetyl-L-glutamate + ATP -> N-Acetyl-L-glutamyl 5-phosphate + ADP | cytosol | 2.7.2.8 | - | -
AGPR: N-acetyl-g-glutamyl-phosphate reductase | N-Acetyl-L-glutamate 5-semialdehyde + NADP+ + Phosphate <-> N-Acetyl-L-glutamyl 5-phosphate + H+ + NADPH | cytosol | 1.2.1.38 | k141_138_3 | -
ACOTA: Acetylornithine transaminase | N2-Acetyl-L-ornithine + 2-Oxoglutarate <-> N-Acetyl-L-glutamate 5-semialdehyde + L-Glutamate | cytosol | 2.6.1.11 | k141_138_6 | -
GLU5K: Glutamate 5-kinase | ATP + L-Glutamate -> ADP + L-Glutamate 5-phosphate | cytosol | 2.7.2.11 | k141_58_3 or k141_58_4 | -
G5SD: Glutamate-5-semialdehyde dehydrogenase | L-Glutamate 5-phosphate + H+ + NADPH -> L-Glutamate 5-semialdehyde + NADP+ + Phosphate | cytosol | 1.2.1.41 | k141_58_4 | -
G5SADs: L-glutamate 5-semialdehyde dehydratase (spontaneous) | L-Glutamate 5-semialdehyde -> 1-Pyrroline-5-carboxylate + H2O + H+ | cytosol | - | none (spontaneous) | -
P5CR: Pyrroline-5-carboxylate reductase | 1-Pyrroline-5-carboxylate + 2 H+ + NADPH -> NADP+ + L-Proline | cytosol | 1.5.1.2 | k141_202_3 | -
P5CRx: Pyrroline-5-carboxylate reductase(nadh) | 1-Pyrroline-5-carboxylate + 2 H+ + NADH -> NAD+ + L-Proline | cytosol | 1.5.1.2, 1.5.99.8 | k141_202_3 | -
ORNTA: Ornithine transaminase | 2-Oxoglutarate + Ornithine <-> L-Glutamate 5-semialdehyde + L-Glutamate | cytosol | 2.6.1.13 | k141_138_6 | -
G5SD2: Glutamate 5 semialdehyde dehydrogenase | L-Glutamate 5-phosphate + H+ + NADH -> L-Glutamate 5-semialdehyde + NAD+ + Phosphate | cytosol | 1.2.1.41 | k141_58_4 | -
SSALx: Succinate-semialdehyde dehydrogenase (NAD) | H2O + NAD+ + Succinic semialdehyde -> 2 H+ + NADH + Succinate | cytosol | 1.2.1.16, 1.2.1.24 | k141_25_11 or k141_25_44 | -
SSALy: Succinate-semialdehyde dehydrogenase (NADP) | H2O + NADP+ + Succinic semialdehyde -> 2 H+ + NADPH + Succinate | cytosol | 1.2.1.16, 1.2.1.79 | k141_25_11 or k141_25_44 | -
ACODA: Acetylornithine deacetylase | N2-Acetyl-L-ornithine + H2O -> Acetate + Ornithine | cytosol | 3.5.1.14, 3.5.1.16 | k141_115_12 or k141_138_4 | -
OCBT: Ornithine carbamoyltransferase | Carbamoyl phosphate + Ornithine <-> L-Citrulline + H+ + Phosphate | cytosol | 2.1.3.3 | k141_138_7 | -
ARGSS: Argininosuccinate synthase | L-Aspartate + ATP + L-Citrulline -> AMP + N(omega)-(L-Arginino)succinate + H+ + Diphosphate | cytosol | 6.3.4.5 | k141_128_49 or k141_128_50 | -
ARGSL: Argininosuccinate lyase | N(omega)-(L-Arginino)succinate <-> L-Arginine + Fumarate | cytosol | 4.3.2.1 | k141_128_49 or k141_128_50 | -
ARGDC: Arginine decarboxylase | L-Arginine + H+ -> Agmatine + CO2 | cytosol | 4.1.1.19 | k141_144_9 | -
AGMT: Agmatinase | Agmatine + H2O -> Putrescine + Urea | cytosol | 3.5.3.11 | - | -
ARGR: Arginine racemase | L-Arginine <-> D-Arginine | cytosol | - | k141_197_10 | -
ARUH: L Arginine pyruvate transaminase | L-Arginine + Pyruvate <-> 2-Oxoarginine + L-Alanine | cytosol | 2.6.1.84 | k141_166_17 | -
OCBT2i: Ornithine carbamoyltransferase  catabolic | L-Citrulline + H+ + Phosphate -> Carbamoyl phosphate + Ornithine | cytosol | - | k141_138_7 | -
ORNDC: Ornithine Decarboxylase | H+ + Ornithine -> CO2 + Putrescine | cytosol | 4.1.1.17 | k141_144_9 | -
AMPTASEPG: Aminopeptidase (pro-gly) | H2O + L-Prolinylglycine -> Glycine + L-Proline | cytosol | - | k141_45_138 | -
CBPS: Carbamoyl-phosphate synthase (glutamine-hydrolysing) | 2 ATP + L-Glutamine + H2O + Bicarbonate -> 2 ADP + Carbamoyl phosphate + L-Glutamate + 2 H+ + Phosphate | cytosol | 6.3.5.5 | k141_166_32 or k141_166_33 or k141_166_34 or k141_166_35 or (k141_166_34 and k141_166_35) | -
HPROa: L hydroxyproline reductase  NAD | L 1 Pyrroline 3 hydroxy 5 carboxylate + 2 H+ + NADH -> Trans 4 Hydroxy L proline + NAD+ | cytosol | 1.5.1.12, 1.5.1.2 | k141_202_3 | -
HPROb: L hydroxyproline reductase  NADP | L 1 Pyrroline 3 hydroxy 5 carboxylate + 2 H+ + NADPH <-> Trans 4 Hydroxy L proline + NADP+ | cytosol | 1.5.1.12, 1.5.1.2 | k141_202_3 | -
MTRK: 5-methylthioribose kinase | 5-Methylthio-D-ribose + ATP -> 5-Methylthio-5-deoxy-D-ribose 1-phosphate + ADP + H+ | cytosol | 2.7.1.100 | - | -
MTRI: 5-methylthioribose-1-phosphate isomerase | 5-Methylthio-5-deoxy-D-ribose 1-phosphate <-> 5-Methylthio-5-deoxy-D-ribulose 1-phosphate | cytosol | 5.3.1.23 | - | -
MDRPD: 5-Methylthio-5-deoxy-D-ribulose 1-phosphate dehydratase | 5-Methylthio-5-deoxy-D-ribulose 1-phosphate -> 2,3-diketo-5-methylthio-1-phosphopentane + H2O | cytosol | 4.2.1.109 | - | -
PHCD: L-1-pyrroline-3-hydroxy-5-carboxylate dehydrogenase | L 1 Pyrroline 3 hydroxy 5 carboxylate + 2 H2O + NAD+ -> L erythro 4 Hydroxyglutamate + H+ + NADH | cytosol | 1.2.1.88, 1.5.1.12 | - | -
EHGLAT: L erythro 4 Hydroxyglutamate2 oxoglutarate aminotransferase | 2-Oxoglutarate + L erythro 4 Hydroxyglutamate -> 4 Hydroxy 2 oxoglutarate + L-Glutamate | cytosol | 2.6.1.23 | k141_166_17 or k141_175_21 or k141_25_25 | -
PY5CCR | L 1 Pyrroline 3 hydroxy 5 carboxylate + NADH + 2 H+ -> Trans 4 Hydroxy L proline + NAD+ | cytosol | - | k141_202_3 | -
PY5CCR2 | L 1 Pyrroline 3 hydroxy 5 carboxylate + NADPH + 2 H+ -> Trans 4 Hydroxy L proline + NADP+ | cytosol | - | k141_202_3 | -

Genes: k141_138_6, k141_25_11, k141_25_44, k141_138_4, k141_115_12, k141_138_3, k141_45_138, k141_144_9, k141_197_10, k141_128_49, k141_128_50, k141_166_17, k141_166_32, k141_166_33, k141_166_34, k141_166_35, k141_175_21, k141_25_25, k141_58_4, k141_58_3, k141_202_3, k141_138_7